A KEGG organism pathway
Organism: Bradyrhizobium sp. I71 (Prokaryotes > Bacteria > Alphaproteobacteria > Bradyrhizobium)
Genes are placed on KEGG's reference pathway by orthology. The organism may not use every step.
Only part of this genome's gene assignments is listed here.

[Reaction sequence 1 (genes listed for only part of it)]
1) Cob(II)yrinate a,c diamide => Adenosyl cobyrinate a,c diamide. 2 ATP + 2 Cob(II)yrinate a,c diamide + [Reduced NADPH---hemoprotein reductase] <=> 2 Triphosphate + 2 Adenosyl cobyrinate a,c diamide + [Oxidized NADPH---hemoprotein reductase] (R12184, EC 2.5.1.17). Catalysed by cob(I)alamin adenosyltransferase: cobO (FJV43_29910).
2) Adenosyl cobyrinate a,c diamide => Adenosyl cobyrinate hexaamide. Reaction R05225.
3) Adenosyl cobyrinate hexaamide => Adenosyl cobinamide. ATP + Adenosyl cobyrinate hexaamide + (R)-1-Aminopropan-2-ol <=> ADP + Orthophosphate + Adenosyl cobinamide (R07302, EC 6.3.1.10). Catalysed by adenosylcobinamide-phosphate synthase: cobD (FJV43_29895).
4) Adenosyl cobinamide => Adenosyl cobinamide phosphate. Adenosyl cobinamide + ATP <=> Adenosyl cobinamide phosphate + ADP (R05221, EC 2.7.1.156). Catalysed by adenosylcobinamide kinase / adenosylcobinamide-phosphate guanylyltransferase: cobU (FJV43_29890). Alternatively: Adenosyl cobinamide + GTP <=> Adenosyl cobinamide phosphate + GDP (R06558, EC 2.7.1.156). Catalysed by adenosylcobinamide kinase / adenosylcobinamide-phosphate guanylyltransferase: cobU.
- Alternative to steps 3-4: Adenosyl cobyrinate hexaamide => Adenosyl cobinamide phosphate. Adenosyl cobyrinate hexaamide + D-1-Aminopropan-2-ol O-phosphate + ATP <=> Adenosyl cobinamide phosphate + ADP + Orthophosphate (R06529, EC 6.3.1.10). Catalysed by adenosylcobinamide-phosphate synthase: cobD.
5) Adenosyl cobinamide phosphate => Adenosine-GDP-cobinamide. Adenosyl cobinamide phosphate + GTP <=> Adenosine-GDP-cobinamide + Diphosphate (R05222, EC 2.7.7.62). Catalysed by adenosylcobinamide kinase / adenosylcobinamide-phosphate guanylyltransferase: cobU.
6) New starting compound: Dimethylbenzimidazole => N1-(5-Phospho-alpha-D-ribosyl)-5,6-dimethylbenzimidazole. Nicotinate D-ribonucleotide + Dimethylbenzimidazole <=> Nicotinate + N1-(5-Phospho-alpha-D-ribosyl)-5,6-dimethylbenzimidazole + H+ (R04148, EC 2.4.2.21). Catalysed by nicotinate-nucleotide--dimethylbenzimidazole phosphoribosyltransferase: cobT (FJV43_29990).
7) N1-(5-Phospho-alpha-D-ribosyl)-5,6-dimethylbenzimidazole => alpha-Ribazole. Reaction R04594.
8) Adenosine-GDP-cobinamide + alpha-Ribazole => Cobamide coenzyme. Cobamide coenzyme + GMP <=> Adenosine-GDP-cobinamide + alpha-Ribazole (R05223, EC 2.7.8.26). Catalysed by adenosylcobinamide-GDP ribazoletransferase: cobS (FJV43_29885).

[Reaction sequence 2]
1) Octanoyl-[acp] => [Lipoyl-carrier protein E2]-N6-octanoyl-L-lysine. Octanoyl-[acp] + Lipoyl-carrier protein E2 <=> [Lipoyl-carrier protein E2]-N6-octanoyl-L-lysine + Acyl-carrier protein (R12427, EC 2.3.1.181). Catalysed by lipoyl(octanoyl) transferase: lipB (FJV43_02125).
2) [Lipoyl-carrier protein E2]-N6-octanoyl-L-lysine => Enzyme N6-(dihydrolipoyl)lysine. [Lipoyl-carrier protein E2]-N6-octanoyl-L-lysine + [Fe-S] cluster scaffold protein carrying a [4Fe-4S]2+ cluster + 2 S-Adenosyl-L-methionine + 2 Reduced [2Fe-2S] ferredoxin + 8 H+ <=> Enzyme N6-(dihydrolipoyl)lysine + [Fe-S] cluster scaffold protein + 2 Hydrogen sulfide + 4 Fe2+ + 2 L-Methionine + 2 5'-Deoxyadenosine + 2 Oxidized [2Fe-2S] ferredoxin (R12423, EC 2.8.1.8). Catalysed by lipoyl synthase: lipA (FJV43_35345).
3) From the substrate of step 1: Octanoyl-[acp] => [Glycine cleavage system H]-N6-octanoyl-L-lysine. Octanoyl-[acp] + Glycine cleavage system H <=> [Glycine cleavage system H]-N6-octanoyl-L-lysine + Acyl-carrier protein (R12428, EC 2.3.1.181). Catalysed by lipoyl(octanoyl) transferase: lipB.
4) [Glycine cleavage system H]-N6-octanoyl-L-lysine => Dihydrolipoylprotein. [Glycine cleavage system H]-N6-octanoyl-L-lysine + [Fe-S] cluster scaffold protein carrying a [4Fe-4S]2+ cluster + 2 S-Adenosyl-L-methionine + 2 Reduced [2Fe-2S] ferredoxin + 8 H+ <=> Dihydrolipoylprotein + [Fe-S] cluster scaffold protein + 2 Hydrogen sulfide + 4 Fe2+ + 2 L-Methionine + 2 5'-Deoxyadenosine + 2 Oxidized [2Fe-2S] ferredoxin (R12424, EC 2.8.1.8). Catalysed by lipoyl synthase: lipA.

[Reaction sequence 3 (genes listed for only part of it)]
1) IMP => N6-(1,2-Dicarboxyethyl)-AMP. Reaction R01135.
2) N6-(1,2-Dicarboxyethyl)-AMP => AMP. Reaction R01083.
3) AMP => ADP. ATP + AMP <=> 2 ADP (R00127, EC 2.7.4.3). Catalysed by adenylate kinase: FJV43_02630.
4) ADP => ATP. ATP + NDP <=> ADP + Nucleoside triphosphate (R00331, EC 2.7.4.6). Catalysed by nucleoside-diphosphate kinase: ndk (FJV43_33565).

[Reaction sequence 4 (genes listed for only part of it)]
1) L-Glutamate => L-Glutamyl-tRNA(Glu). Reaction R05578.
2) L-Glutamyl-tRNA(Glu) => (S)-4-Amino-5-oxopentanoate. Reaction R04109.
3) (S)-4-Amino-5-oxopentanoate => 5-Aminolevulinate. 5-Aminolevulinate <=> (S)-4-Amino-5-oxopentanoate (R02272, EC 5.4.3.8). Catalysed by glutamate-1-semialdehyde 2,1-aminomutase: FJV43_01575.
4) 5-Aminolevulinate => Porphobilinogen. 2 5-Aminolevulinate <=> Porphobilinogen + 2 H2O (R00036, EC 4.2.1.24). Catalysed by porphobilinogen synthase: hemB (FJV43_00810).
5) Porphobilinogen => Hydroxymethylbilane. 4 Porphobilinogen + H2O <=> Hydroxymethylbilane + 4 Ammonia (R00084, EC 2.5.1.61). Catalysed by hydroxymethylbilane synthase: hemC (FJV43_25070).
6) Hydroxymethylbilane => Uroporphyrinogen III. Hydroxymethylbilane <=> Uroporphyrinogen III + H2O (R03165, EC 4.2.1.75). Catalysed by uroporphyrinogen-III synthase: FJV43_05675.
7) Uroporphyrinogen III => Coproporphyrinogen III. Reaction R03197.
8) Coproporphyrinogen III => Protoporphyrinogen IX. Coproporphyrinogen III + Oxygen <=> Protoporphyrinogen IX + 2 CO2 + 2 H2O (R03220, EC 1.3.3.3). Catalysed by coproporphyrinogen III oxidase: hemF (FJV43_25585). Alternatively: Coproporphyrinogen III + 2 S-Adenosyl-L-methionine <=> Protoporphyrinogen IX + 2 CO2 + 2 L-Methionine + 2 5'-Deoxyadenosine (R06895, EC 1.3.98.3). Catalysed by oxygen-independent coproporphyrinogen III oxidase: hemN (FJV43_11295).
9) Protoporphyrinogen IX => Protoporphyrin. Protoporphyrinogen IX + 3 Acceptor <=> Protoporphyrin + 3 Reduced acceptor (R12605, EC 1.3.99.-). Catalysed by protoporphyrinogen IX oxidase: hemJ (FJV43_16840).
10) Protoporphyrin => Heme. Reaction R00310.

[Reaction sequence 5 (genes listed for only part of it)]
1) L-Glutamyl-tRNA(Glu) => (S)-4-Amino-5-oxopentanoate. Reaction R04109.
2) (S)-4-Amino-5-oxopentanoate => 5-Aminolevulinate. Reaction R02272 (FJV43_01575), as in step 3 of reaction sequence 4.
3) 5-Aminolevulinate => Porphobilinogen. Reaction R00036 (hemB), as in step 4 of reaction sequence 4.
4) Porphobilinogen => Hydroxymethylbilane. Reaction R00084 (hemC), as in step 5 of reaction sequence 4.
5) Hydroxymethylbilane => Uroporphyrinogen III. Reaction R03165 (FJV43_05675), as in step 6 of reaction sequence 4.
6) Uroporphyrinogen III => Precorrin 2. 2 S-Adenosyl-L-methionine + Uroporphyrinogen III <=> 2 S-Adenosyl-L-homocysteine + Precorrin 2 (R03194, EC 2.1.1.107). Catalysed by uroporphyrin-III C-methyltransferase / precorrin-2 dehydrogenase / sirohydrochlorin ferrochelatase: cobA (FJV43_12245); uroporphyrin-III C-methyltransferase: cobA (FJV43_29975).
7) Precorrin 2 => Sirohydrochlorin. Precorrin 2 + NAD+ <=> Sirohydrochlorin + NADH + H+ (R03947, EC 1.3.1.76). Catalysed by uroporphyrin-III C-methyltransferase / precorrin-2 dehydrogenase / sirohydrochlorin ferrochelatase: cobA.
8) Sirohydrochlorin => Siroheme. Siroheme + 2 H+ <=> Fe2+ + Sirohydrochlorin (R02864, EC 4.99.1.4). Catalysed by uroporphyrin-III C-methyltransferase / precorrin-2 dehydrogenase / sirohydrochlorin ferrochelatase: cobA.

[Reaction sequence 6 (genes listed for only part of it)]
1) Uroporphyrinogen III => Precorrin 2. Reaction R03194 (cobA), as in step 6 of reaction sequence 5.
2) Precorrin 2 => Precorrin 3A. Reaction R03948.
3) Precorrin 3A => Precorrin 3B. Precorrin 3A + Oxygen + NADH + H+ <=> Precorrin 3B + NAD+ + H2O (R05217, EC 1.14.13.83). Catalysed by precorrin-3B synthase: cobG (FJV43_29930).
4) Precorrin 3B => Precorrin 4. S-Adenosyl-L-methionine + Precorrin 3B <=> S-Adenosyl-L-homocysteine + Precorrin 4 (R05180, EC 2.1.1.131). Catalysed by precorrin-3B C17-methyltransferase / cobalt-factor III methyltransferase: cobJ (FJV43_29945).
5) Precorrin 4 => Precorrin 5. S-Adenosyl-L-methionine + Precorrin 4 <=> S-Adenosyl-L-homocysteine + Precorrin 5 (R05181, EC 2.1.1.133). Catalysed by precorrin-4/cobalt-precorrin-4 C11-methyltransferase: cobM (FJV43_29965).
6) Precorrin 5 => Precorrin 6X. Precorrin 6X + Acetate + S-Adenosyl-L-homocysteine <=> Precorrin 5 + S-Adenosyl-L-methionine + H2O (R05219, EC 2.1.1.152). Catalysed by precorrin-6A synthase: cobF (FJV43_29985).
7) Precorrin 6X => Precorrin 6Y. Reaction R05150.
8) Precorrin 6Y => Precorrin 8X. 2 S-Adenosyl-L-methionine + Precorrin 6Y <=> 2 S-Adenosyl-L-homocysteine + Precorrin 8X + CO2 (R05149, EC 2.1.1.132). Catalysed by precorrin-6B C5,15-methyltransferase / cobalt-precorrin-6B C5,C15-methyltransferase: cbiT (FJV43_29955).
9) Precorrin 8X => Hydrogenobyrinate. Reaction R05177.
10) Hydrogenobyrinate => Hydrogenobyrinate a,c diamide. Reaction R05224.
11) Hydrogenobyrinate a,c diamide => Cob(II)yrinate a,c diamide. Hydrogenobyrinate a,c diamide + Cobalt ion + ATP + H2O <=> Cob(II)yrinate a,c diamide + Orthophosphate + ADP + H+ (R05227, EC 6.6.1.2). Catalysed by cobaltochelatase CobN: cobN (FJV43_29925); cobaltochelatase CobS: cobS (FJV43_20060); cobaltochelatase CobT: cobT (FJV43_20065).

[Reaction sequence 7 (genes listed for only part of it)]
1) Malonyl-[acyl-carrier protein] => Malonyl-[acp] methyl ester. Reaction R09543.
2) Malonyl-[acp] methyl ester => 3-Ketoglutaryl-[acp] methyl ester. Malonyl-[acp] methyl ester + Malonyl-[acyl-carrier protein] <=> 3-Ketoglutaryl-[acp] methyl ester + CO2 + Acyl-carrier protein (R10115, EC 2.3.1.179, 2.3.1.41). Catalysed by 3-oxoacyl-[acyl-carrier-protein] synthase I: fabB (FJV43_16040); 3-oxoacyl-[acyl-carrier-protein] synthase II: FJV43_32260.
3) 3-Ketoglutaryl-[acp] methyl ester => 3-Hydroxyglutaryl-[acp] methyl ester. 3-Ketoglutaryl-[acp] methyl ester + NADPH + H+ <=> 3-Hydroxyglutaryl-[acp] methyl ester + NADP+ (R10116, EC 1.1.1.100). Catalysed by 3-oxoacyl-[acyl-carrier protein] reductase: FJV43_12950, FJV43_27100.
4) 3-Hydroxyglutaryl-[acp] methyl ester => Enoylglutaryl-[acp] methyl ester. Reaction R10117.
5) Enoylglutaryl-[acp] methyl ester => Glutaryl-[acp] methyl ester. Enoylglutaryl-[acp] methyl ester + NADPH + H+ <=> Glutaryl-[acp] methyl ester + NADP+ (R10118, EC 1.3.1.10). Catalysed by enoyl-[acyl-carrier protein] reductase I: fabI (FJV43_16035), fabI (FJV43_26405), fabI (FJV43_26545).
6) Glutaryl-[acp] methyl ester => 3-Ketopimeloyl-[acp] methyl ester. Glutaryl-[acp] methyl ester + Malonyl-[acyl-carrier protein] <=> 3-Ketopimeloyl-[acp] methyl ester + CO2 + Acyl-carrier protein (R10119, EC 2.3.1.179, 2.3.1.41). Catalysed by 3-oxoacyl-[acyl-carrier-protein] synthase I: fabB; 3-oxoacyl-[acyl-carrier-protein] synthase II: FJV43_32260.
7) 3-Ketopimeloyl-[acp] methyl ester => 3-Hydroxypimeloyl-[acp] methyl ester. 3-Ketopimeloyl-[acp] methyl ester + NADPH + H+ <=> 3-Hydroxypimeloyl-[acp] methyl ester + NADP+ (R10120, EC 1.1.1.100). Catalysed by 3-oxoacyl-[acyl-carrier protein] reductase: FJV43_12950, FJV43_27100.
8) 3-Hydroxypimeloyl-[acp] methyl ester => Enoylpimeloyl-[acp] methyl ester. Reaction R10121.
9) Enoylpimeloyl-[acp] methyl ester => Pimeloyl-[acyl-carrier protein] methyl ester. Enoylpimeloyl-[acp] methyl ester + NADPH + H+ <=> Pimeloyl-[acyl-carrier protein] methyl ester + NADP+ (R10122, EC 1.3.1.10). Catalysed by enoyl-[acyl-carrier protein] reductase I: fabI.
10) Pimeloyl-[acyl-carrier protein] methyl ester => Pimeloyl-[acyl-carrier protein]. Reaction R09725.

[Reaction sequence 8 (genes listed for only part of it)]
1) UMP <=> UDP. Reaction R00158.
2) UDP <=> UTP. ATP + UDP <=> ADP + UTP (R00156, EC 2.7.4.6). Catalysed by nucleoside-diphosphate kinase: ndk.
3) UTP => CTP. ATP + UTP + Ammonia <=> ADP + Orthophosphate + CTP (R00571, EC 6.3.4.2). Catalysed by CTP synthase: FJV43_36880. Alternatively: ATP + UTP + L-Glutamine + H2O <=> ADP + Orthophosphate + CTP + L-Glutamate (R00573, EC 6.3.4.2). Catalysed by CTP synthase: FJV43_36880.
4) CTP <=> CDP. ATP + CDP <=> ADP + CTP (R00570, EC 2.7.4.6). Catalysed by nucleoside-diphosphate kinase: ndk.

[Reaction sequence 9 (genes listed for only part of it)]
1) Glycine + NAD+ => ADP-5-ethyl-4-methylthiazole-2-carboxylate. Reaction R12026.
2) ADP-5-ethyl-4-methylthiazole-2-carboxylate => 2-(2-Carboxy-4-methylthiazol-5-yl)ethyl phosphate. Reaction R10711.
3) New starting compound: Aminoimidazole ribotide => 4-Amino-2-methyl-5-(phosphooxymethyl)pyrimidine. Aminoimidazole ribotide + S-Adenosyl-L-methionine <=> 4-Amino-2-methyl-5-(phosphooxymethyl)pyrimidine + 5'-Deoxyadenosine + L-Methionine + Formate + CO (R03472, EC 4.1.99.17). Catalysed by phosphomethylpyrimidine synthase: thiC (FJV43_09710).
4) 4-Amino-2-methyl-5-(phosphooxymethyl)pyrimidine => 4-Amino-5-hydroxymethyl-2-methylpyrimidine diphosphate. ATP + 4-Amino-2-methyl-5-(phosphooxymethyl)pyrimidine <=> ADP + 4-Amino-5-hydroxymethyl-2-methylpyrimidine diphosphate (R04509, EC 2.7.4.7). Catalysed by hydroxymethylpyrimidine/phosphomethylpyrimidine kinase: thiD (FJV43_05460).
5) 4-Amino-5-hydroxymethyl-2-methylpyrimidine diphosphate + 2-(2-Carboxy-4-methylthiazol-5-yl)ethyl phosphate => Thiamin monophosphate. Reaction R10712.
6) Thiamin monophosphate => Thiamin diphosphate. ATP + Thiamin monophosphate <=> ADP + Thiamin diphosphate (R00617, EC 2.7.4.16). Catalysed by thiamine-monophosphate kinase: thiL (FJV43_00755).

[Further reactions]
- Cobalt-factor III => Cobalt-precorrin 4. S-Adenosyl-L-methionine + Cobalt-factor III + Reduced acceptor <=> S-Adenosyl-L-homocysteine + Cobalt-precorrin 4 + Acceptor (R11580, EC 2.1.1.272). Catalysed by precorrin-3B C17-methyltransferase / cobalt-factor III methyltransferase: cobJ.
- Cobalt-precorrin 4 => Cobalt-precorrin 5A. Cobalt-precorrin 4 + S-Adenosyl-L-methionine <=> Cobalt-precorrin 5A + S-Adenosyl-L-homocysteine (R05810, EC 2.1.1.271). Catalysed by precorrin-4/cobalt-precorrin-4 C11-methyltransferase: cobM.
- Cobalt-dihydro-precorrin 6 => Cobalt-precorrin 7. Cobalt-dihydro-precorrin 6 + S-Adenosyl-L-methionine <=> Cobalt-precorrin 7 + S-Adenosyl-L-homocysteine + CO2 (R07774, EC 2.1.1.196). Catalysed by precorrin-6B C5,15-methyltransferase / cobalt-precorrin-6B C5,C15-methyltransferase: cbiT.
- Cobalt-precorrin 7 => Cobalt-precorrin 8. Cobalt-precorrin 7 + S-Adenosyl-L-methionine <=> Cobalt-precorrin 8 + S-Adenosyl-L-homocysteine (R07775, EC 2.1.1.289). Catalysed by precorrin-6B C5,15-methyltransferase / cobalt-precorrin-6B C5,C15-methyltransferase: cbiT.
- GTP => 2,5-Diamino-6-(5-phospho-D-ribosylamino)pyrimidin-4(3H)-one. GTP + 4 H2O <=> Formate + 2,5-Diamino-6-(5-phospho-D-ribosylamino)pyrimidin-4(3H)-one + 2 Orthophosphate (R00425, EC 3.5.4.25). Catalysed by 3,4-dihydroxy 2-butanone 4-phosphate synthase / GTP cyclohydrolase II: ribB (FJV43_26330).
- 2,5-Diamino-6-(5-phospho-D-ribosylamino)pyrimidin-4(3H)-one => 5-Amino-6-(5'-phosphoribosylamino)uracil. 2,5-Diamino-6-(5-phospho-D-ribosylamino)pyrimidin-4(3H)-one + H2O <=> 5-Amino-6-(5'-phosphoribosylamino)uracil + Ammonia (R03459, EC 3.5.4.26). Catalysed by diaminohydroxyphosphoribosylaminopyrimidine deaminase / 5-amino-6-(5-phosphoribosylamino)uracil reductase: ribD (FJV43_00775).
- 5-Amino-6-(5'-phosphoribosylamino)uracil => 5-Amino-6-(5'-phospho-D-ribitylamino)uracil. 5-Amino-6-(5'-phospho-D-ribitylamino)uracil + NADP+ <=> 5-Amino-6-(5'-phosphoribosylamino)uracil + NADPH + H+ (R03458, EC 1.1.1.193). Catalysed by diaminohydroxyphosphoribosylaminopyrimidine deaminase / 5-amino-6-(5-phosphoribosylamino)uracil reductase: ribD.
- D-Ribulose 5-phosphate => L-3,4-Dihydroxybutan-2-one 4-phosphate. D-Ribulose 5-phosphate <=> L-3,4-Dihydroxybutan-2-one 4-phosphate + Formate (R07281, EC 4.1.99.12). Catalysed by 3,4-dihydroxy 2-butanone 4-phosphate synthase / GTP cyclohydrolase II: ribB.
- 1-Deoxy-D-xylulose 5-phosphate + Iminoglycine + Thiocarboxy-[sulfur-carrier protein] => 2-[(2R,5Z)-2-Carboxy-4-methylthiazol-5(2H)-ylidene]ethyl phosphate. 1-Deoxy-D-xylulose 5-phosphate + Iminoglycine + Thiocarboxy-[sulfur-carrier protein] <=> 2-[(2R,5Z)-2-Carboxy-4-methylthiazol-5(2H)-ylidene]ethyl phosphate + Sulfur-carrier protein + 2 H2O (R10247, EC 2.8.1.10). Catalysed by thiazole synthase: FJV43_09700.
- Demethylmenaquinol => Menaquinol. Demethylmenaquinol + S-Adenosyl-L-methionine <=> Menaquinol + S-Adenosyl-L-homocysteine (R09736, EC 2.1.1.163). Catalysed by demethylmenaquinone methyltransferase / 2-methoxy-6-polyprenyl-1,4-benzoquinol methylase: ubiE (FJV43_16095).
- 2-Polyprenyl-6-hydroxyphenol => 2-Polyprenyl-6-methoxyphenol. 2-Polyprenyl-6-hydroxyphenol + S-Adenosyl-L-methionine <=> 2-Polyprenyl-6-methoxyphenol + S-Adenosyl-L-homocysteine (R08769, EC 2.1.1.222). Catalysed by 2-polyprenyl-6-hydroxyphenyl methylase / 3-demethylubiquinone-9 3-methyltransferase: ubiG (FJV43_19875).
- 2-Methoxy-6-all-trans-polyprenyl-1,4-benzoquinol => 5-Methoxy-2-methyl-3-(all-trans-polyprenyl)benzene-1,4-diol. S-Adenosyl-L-methionine + 2-Methoxy-6-all-trans-polyprenyl-1,4-benzoquinol <=> S-Adenosyl-L-homocysteine + 5-Methoxy-2-methyl-3-(all-trans-polyprenyl)benzene-1,4-diol (R09737, EC 2.1.1.201). Catalysed by demethylmenaquinone methyltransferase / 2-methoxy-6-polyprenyl-1,4-benzoquinol methylase: ubiE.
- 3-Demethylubiquinol => Ubiquinol. S-Adenosyl-L-methionine + 3-Demethylubiquinol <=> S-Adenosyl-L-homocysteine + Ubiquinol (R12657, EC 2.1.1.64). Catalysed by 2-polyprenyl-6-hydroxyphenyl methylase / 3-demethylubiquinone-9 3-methyltransferase: ubiG.
- L-Tryptophan => L-Formylkynurenine. L-Tryptophan + Oxygen <=> L-Formylkynurenine (R00678, EC 1.13.11.11). Catalysed by tryptophan 2,3-dioxygenase: kynA (FJV43_33810).
- 3-Hydroxy-L-kynurenine => 3-Hydroxyanthranilate. 3-Hydroxy-L-kynurenine + H2O <=> 3-Hydroxyanthranilate + L-Alanine (R02668, EC 3.7.1.3). Catalysed by kynureninase: kynU (FJV43_33815).
- Quinolinate => Nicotinate D-ribonucleotide. Nicotinate D-ribonucleotide + Diphosphate + CO2 <=> Quinolinate + 5-Phospho-alpha-D-ribose 1-diphosphate (R03348, EC 2.4.2.19). Catalysed by nicotinate-nucleotide pyrophosphorylase (carboxylating): nadC (FJV43_25905).
- Glycine => 5-Aminolevulinate. Succinyl-CoA + Glycine <=> 5-Aminolevulinate + CoA + CO2 (R00830, EC 2.3.1.37). Catalysed by 5-aminolevulinate synthase: hemA (FJV43_20970).
- 7,8-Dihydroneopterin => 6-(Hydroxymethyl)-7,8-dihydropterin. 7,8-Dihydroneopterin <=> Glycolaldehyde + 6-(Hydroxymethyl)-7,8-dihydropterin (R03504, EC 4.1.2.25). Catalysed by 7,8-dihydroneopterin aldolase/epimerase/oxygenase: folB (FJV43_28625).
- 6-(Hydroxymethyl)-7,8-dihydropterin => Dihydropteroate. 6-(Hydroxymethyl)-7,8-dihydropterin + 4-Aminobenzoate <=> Dihydropteroate + H2O (R03066, EC 2.5.1.15). Catalysed by dihydropteroate synthase: folP (FJV43_28630).
- 6-Hydroxymethyl-7,8-dihydropterin diphosphate => Dihydropteroate. 6-Hydroxymethyl-7,8-dihydropterin diphosphate + 4-Aminobenzoate <=> Diphosphate + Dihydropteroate (R03067, EC 2.5.1.15). Catalysed by dihydropteroate synthase: folP.
- L-Gulonate => L-Gulono-1,4-lactone. L-Gulono-1,4-lactone + H2O <=> L-Gulonate (R02933, EC 3.1.1.17). Catalysed by gluconolactonase: FJV43_09900.
- Pyridoxine phosphate => Pyridoxal phosphate. Pyridoxine phosphate + Oxygen <=> Hydrogen peroxide + Pyridoxal phosphate (R00278, EC 1.4.3.5). Catalysed by pyridoxamine 5'-phosphate oxidase: pdxH (FJV43_26380).
- Pantetheine 4'-phosphate => Dephospho-CoA. ATP + Pantetheine 4'-phosphate <=> Diphosphate + Dephospho-CoA (R03035, EC 2.7.7.3). Catalysed by pantetheine-phosphate adenylyltransferase: coaD (FJV43_36395).
- L-Glutamine => Carbamoyl phosphate. 2 ATP + L-Glutamine + HCO3- + H2O <=> 2 ADP + Orthophosphate + L-Glutamate + Carbamoyl phosphate (R00575, EC 6.3.5.5). Catalysed by carbamoyl-phosphate synthase large subunit: carB (FJV43_23110); carbamoyl-phosphate synthase small subunit: carA (FJV43_23145).
- Orotidine 5'-phosphate => UMP. Orotidine 5'-phosphate <=> UMP + CO2 (R00965, EC 4.1.1.23). Catalysed by orotidine-5'-phosphate decarboxylase: pyrF (FJV43_16605).
- Iminoaspartate => Quinolinate. Quinolinate + 2 H2O + Orthophosphate <=> Iminoaspartate + Glycerone phosphate (R04292, EC 2.5.1.72). Catalysed by quinolinate synthase: nadA (FJV43_25915).
- L-Valine <=> 3-Methyl-2-oxobutanoic acid. L-Valine + 2-Oxoglutarate <=> 3-Methyl-2-oxobutanoic acid + L-Glutamate (R01214, EC 2.6.1.42). Catalysed by branched-chain amino acid aminotransferase: FJV43_22670.
- GTP => (8S)-3',8-Cyclo-7,8-dihydroguanosine 5'-triphosphate. GTP + S-Adenosyl-L-methionine + Reduced acceptor <=> (8S)-3',8-Cyclo-7,8-dihydroguanosine 5'-triphosphate + 5'-Deoxyadenosine + L-Methionine + Acceptor (R09394, EC 4.1.99.22). Catalysed by GTP 3',8-cyclase: moaA (FJV43_01765), moaA (FJV43_32035).
- (8S)-3',8-Cyclo-7,8-dihydroguanosine 5'-triphosphate => Precursor Z. (8S)-3',8-Cyclo-7,8-dihydroguanosine 5'-triphosphate + H2O <=> Precursor Z + Diphosphate (R11372, EC 4.6.1.17). Catalysed by cyclic pyranopterin monophosphate synthase: moaC (FJV43_36915).
- Molybdopterin => Adenylated molybdopterin. ATP + Molybdopterin <=> Diphosphate + Adenylated molybdopterin (R09726, EC 2.7.7.75). Catalysed by molybdopterin adenylyltransferase: moaB (FJV43_01810), moaB (FJV43_25745).
- 5,10-Methylenetetrahydrofolate <=> 5,10-Methenyltetrahydrofolate. 5,10-Methylenetetrahydrofolate + NADP+ <=> 5,10-Methenyltetrahydrofolate + NADPH (R01220, EC 1.5.1.5). Catalysed by methylenetetrahydrofolate dehydrogenase (NADP+) / methenyltetrahydrofolate cyclohydrolase: folD (FJV43_17235).
- 5,10-Methenyltetrahydrofolate <=> 10-Formyltetrahydrofolate. 5,10-Methenyltetrahydrofolate + H2O <=> 10-Formyltetrahydrofolate + H+ (R01655, EC 3.5.4.9). Catalysed by methylenetetrahydrofolate dehydrogenase (NADP+) / methenyltetrahydrofolate cyclohydrolase: folD.
- gamma-L-Glutamyl-L-cysteine => Glutathione. ATP + gamma-L-Glutamyl-L-cysteine + Glycine <=> ADP + Orthophosphate + Glutathione (R00497, EC 6.3.2.3). Catalysed by glutathione synthase: gshB (FJV43_16675).
- 7,8-Dihydroneopterin 3'-triphosphate => 7,8-Dihydroneopterin. 7,8-Dihydroneopterin 3'-triphosphate + 3 H2O <=> 7,8-Dihydroneopterin + 3 Orthophosphate (R04620, EC 3.1.3.1). Catalysed by alkaline phosphatase D: FJV43_26285.
- Phylloquinone => Phylloquinol. Phylloquinone + NADH + H+ <=> Phylloquinol + NAD+ (R03816, EC 1.6.5.2). Catalysed by NAD(P)H dehydrogenase (quinone): wrbA (FJV43_22135).
- GTP => 7,8-Dihydroneopterin 3'-triphosphate. GTP + H2O <=> 7,8-Dihydroneopterin 3'-triphosphate + Formate (R00424, EC 3.5.4.16). Catalysed by GTP cyclohydrolase IA: folE (FJV43_03280).
- 7,8-Dihydroneopterin 3'-triphosphate => 6-Pyruvoyltetrahydropterin. 7,8-Dihydroneopterin 3'-triphosphate <=> 6-Pyruvoyltetrahydropterin + Triphosphate (R04286, EC 4.2.3.12). Catalysed by 6-pyruvoyltetrahydropterin/6-carboxytetrahydropterin synthase: queD (FJV43_14065).
- Menaquinone => Menaquinol. Menaquinone + H+ + NADH <=> Menaquinol + NAD+ (R02964, EC 1.6.5.2). Catalysed by NAD(P)H dehydrogenase (quinone): wrbA.
- Thiamine => 5-(2-Hydroxyethyl)-4-methylthiazole + 4-Amino-5-hydroxymethyl-2-methylpyrimidine. Thiamine + H2O <=> 4-Amino-5-hydroxymethyl-2-methylpyrimidine + 5-(2-Hydroxyethyl)-4-methylthiazole + H+ (R02133, EC 3.5.99.2). Catalysed by thiaminase (transcriptional activator TenA): tenA (FJV43_23030).
- 4-Amino-5-hydroxymethyl-2-methylpyrimidine => 4-Amino-2-methyl-5-(phosphooxymethyl)pyrimidine. ATP + 4-Amino-5-hydroxymethyl-2-methylpyrimidine <=> ADP + 4-Amino-2-methyl-5-(phosphooxymethyl)pyrimidine (R03471, EC 2.7.1.49). Catalysed by hydroxymethylpyrimidine/phosphomethylpyrimidine kinase: thiD.
- Pyridoxal <=> Pyridoxal phosphate. ATP + Pyridoxal <=> ADP + Pyridoxal phosphate (R00174, EC 2.7.1.35). Catalysed by pyridoxine kinase: pdxY (FJV43_34155).
- Nicotinamide => Nicotinate. Nicotinamide + H2O <=> Nicotinate + Ammonia (R01268, EC 3.5.1.19). Catalysed by nicotinamidase/pyrazinamidase: pncA (FJV43_35935).
- Nicotinate => Nicotinate D-ribonucleotide. Nicotinate D-ribonucleotide + Diphosphate + ADP + Orthophosphate <=> Nicotinate + 5-Phospho-alpha-D-ribose 1-diphosphate + ATP + H2O + H+ (R01724, EC 6.3.4.21). Catalysed by nicotinate phosphoribosyltransferase: pncB (FJV43_24460).
- Cob(I)alamin => Cobamide coenzyme. ATP + Cob(I)alamin <=> Triphosphate + Cobamide coenzyme (R01492, EC 2.5.1.17). Catalysed by cob(I)alamin adenosyltransferase: cobO.
- Pyridoxine <=> Pyridoxine phosphate. ATP + Pyridoxine <=> ADP + Pyridoxine phosphate (R01909, EC 2.7.1.35). Catalysed by pyridoxine kinase: pdxY.
- Reduced FMN => Dimethylbenzimidazole. Reduced FMN + Oxygen <=> Dimethylbenzimidazole + D-Erythrose 4-phosphate + H2O (R09083, EC 1.13.11.79). Catalysed by 5,6-dimethylbenzimidazole synthase: bluB (FJV43_29880).

[Other genes on the map]
- folK (FJV43_28620): 2-amino-4-hydroxy-6-hydroxymethyldihydropteridine diphosphokinase [K00950; EC 2.7.6.3]

This pathway is Biosynthesis of cofactors - Bradyrhizobium sp. I71.
KEGG pathway brai01240
Class: Pathway map

[Modules complete in this genome]
- Adenine ribonucleotide biosynthesis, IMP => ADP,ATP (M00049)
- Coenzyme A biosynthesis, pantothenate => CoA (M00120)
- Cobalamin biosynthesis, cobyrinate a,c-diamide => cobalamin (M00122)
- Lipoic acid biosynthesis, plants and bacteria, octanoyl-ACP => dihydrolipoyl-E2/H (M00881)
